One subsystem of AGORA2 Bacillus cereus HD73, a genome-scale metabolic model of Bacillus cereus HD73, version 2.01: 3 reactions and 8 genes.

- Geranyl diphosphate + H2O <-> (3R)-Linalool + Diphosphate in the cytosol. geranyl-diphosphate diphosphate-lyase [(3R)-linalool-forming], encoded by WP_000684765.1 or IG1_RS11920.
- H2O + NAD+ + trans-Citral <-> Geranic acid + 2 H+ + NADH in the cytosol. geranial:NAD+ oxidoreductase, encoded by IG1_RS05665 or WP_000414843.1 or WP_000726549.1 or IG1_RS17990.
- 3-Hydroxy-5-methylhex-4-enoyl-CoA + NAD+ <-> 5-Methyl-3-oxo-4-hexenoyl-CoA + H+ + NADH in the cytosol. 3-hydroxy-5-methylhex-4-enoyl-CoA:NAD+ oxidoreductase, encoded by IG1_RS25605 or WP_000486378.1.

Genes: WP_000684765.1, IG1_RS11920, IG1_RS05665, WP_000414843.1, WP_000726549.1, IG1_RS17990, IG1_RS25605, WP_000486378.1

Subsystem: Geraniol degradation